AGORA2 Helicobacter pylori CPY6271: Pyrimidine catabolism
Organism: Helicobacter pylori CPY6271
7 reactions and 6 genes.
Reactions are grouped by the subsystem they have in other AGORA2 strains.

reaction | equation | compartment | EC | gene rule | PMID
ATP:2-deoxy-5-hydroxymethylcytidine-5-diphosphate phosphotransferase | 2-Deoxy-5-hydroxymethylcytidine-5-diphosphate + ATP <=> 2-Deoxy-5-hydroxymethylcytidine-5-triphosphate + ADP | cytoplasm | - | WP_000813733.1 | -
Cytidine Deaminase | Cytidine + Water + proton => Ammonium + Uridine | cytoplasm | 3.5.4.5 | AYS67_RS00505 | -
Deoxycytidine Deaminase | Deoxycytidine + Water + proton => Deoxyuridine + Ammonium | cytoplasm | 3.5.4.5 | AYS67_RS00505 | -
DUTP Diphosphatase | dUTP + Water => dUMP + proton + Diphosphate | cytoplasm | 3.6.1.-, 3.6.1.23, 3.6.1.9 | WP_000694155.1 or AYS67_RS01880 | -
5-Nucleotidase (dUMP) | dUMP + Water => Deoxyuridine + hydrogenphosphate | cytoplasm | 3.1.3.5, 3.1.3.89 | AYS67_RS04545 | -
5, 6-Dihydrouracil:NAD+ Oxidoreductase | 5,6-dihydrouracil + Nicotinamide adenine dinucleotide => proton + Nicotinamide adenine dinucleotide - reduced + uracil | cytoplasm | 1.3.1.1 | WP_000643533.1 | -
5, 6-Dihydrothymine:NAD+ Oxidoreductase | proton + Nicotinamide adenine dinucleotide - reduced + Thymine => 5,6-dihydrothymine + Nicotinamide adenine dinucleotide | cytoplasm | 1.3.1.1 | WP_000643533.1 | -

Genes: WP_000813733.1, AYS67_RS00505, WP_000694155.1, AYS67_RS01880, AYS67_RS04545, WP_000643533.1